One subsystem of SRR9220417.asm1 (Gibbons-Lab/2021_microbiome_course_data), a genome-scale metabolic model of an organism or community that the file does not name: 11 reactions and 11 genes.
The model file names no subsystems; reactions are grouped by the subsystem or pathway that their identifiers have in BiGG, VMH, KEGG or MetaCyc, so a group may be only a fragment of its pathway.

reaction | equation | compartment | EC | gene rule | PMID
Aminopyrimidine aminohydrolase | H2O + Thiamin -> 4-Amino-5-hydroxymethyl-2-methylpyrimidine + 4-Methyl-5-(2-hydroxyethyl)-thiazole + H+ | cytosol | - | - | -
Hydroxymethylpyrimidine kinase (ATP) | 4-Amino-5-hydroxymethyl-2-methylpyrimidine + ATP -> 4-Amino-2-methyl-5-phosphomethylpyrimidine + ADP + H+ | cytosol | - | k141_71_34 | -
Hydroxyethylthiazole kinase | 4-Methyl-5-(2-hydroxyethyl)-thiazole + ATP -> 4-Methyl-5-(2-phosphoethyl)-thiazole + ADP + H+ | cytosol | - | k141_45_6 | -
4-(cytidine 5'-diphospho)-2-C-methyl-D-erythritol kinase | 4-(cytidine 5'-diphospho)-2-C-methyl-D-erythritol + ATP -> 2-phospho-4-(cytidine 5'-diphospho)-2-C-methyl-D-erythritol + ADP + H+ | cytosol | - | k141_66_55 | -
ATP:GTP 3'-diphosphotransferase | ATP + GTP -> AMP + Guanosine 3'-diphosphate 5'-triphosphate + H+ | cytosol | 2.7.6.5 | k141_88_9 | -
NAD kinase | ATP + Nicotinamide adenine dinucleotide -> ADP + Nicotinamide adenine dinucleotide phosphate + H+ | cytosol | - | k141_65_17 | -
Phosphopantothenate-cysteine ligase | D-4'-Phosphopantothenate + CTP + L-Cysteine -> N-((R)-4-Phosphopantothenoyl)-L-cysteine + CMP + Diphosphate + H+ | cytosol | - | k141_37_7 | -
Staphyloferrin A Mediated Iron Acquisition | Fe2+ + Staphyloferrin A <-> Iron bound extracellular staphyloferrin A | extracellular space | - | k141_65_6 | -
Staphyloferrin B Mediated Iron Acquisition | Fe2+ + Staphyloferrin B <-> Iron bound extracellular staphyloferrin B | extracellular space | - | k141_65_6 | -
Hydrogen peroxide reductase (thioredoxin) | Hydrogen peroxide + Reduced thioredoxin -> 2 H2O + Oxidized thioredoxin | cytosol | 1.11.1.15, 1.11.1.16 | k141_43_17 or (k141_43_17 and k141_86_20) | -
Thiazole phosphate synthesis | ATP + L-Cysteine + 1-deoxy-D-xylulose 5-phosphate + L-Tyrosine -> 4-Hydroxy-benzyl alcohol + 4-Methyl-5-(2-phosphoethyl)-thiazole + L-Alanine + AMP + CO2 + H2O + Diphosphate + H+ | cytosol | - | k141_37_10 or k141_71_3 | -

Subsystem: Cofactor and Prosthetic Group Metabolism